Path2Models BMID000000141194: Fatty acid biosynthesis
Organism: Chlamydia trachomatis serovar L2 (strain 434/Bu / ATCC VR-902B)
43 reactions and 11 genes.
The model assigns no subsystems; reactions are grouped by the KEGG pathway of their KEGG reaction, so a group may be only a fragment of its pathway. Arrows are two-way because the pipeline did not curate directions.

- H(+) + NADH(2-) + (2E)-Octadecenoyl-[acp] ⇌ Octadecanoyl-[acyl-carrier protein] + NAD(+) in the intracellular. R07765 (EC 1.3.1.93), encoded by CTL0359. KEGG R07765.
- H(+) + NADH(2-) + trans-Hexadec-2-enoyl-[acp] ⇌ NAD(+) + palmitoyl-[acyl-carrier protein] in the intracellular. Hexadecanoyl-[acyl-carrier protein]:malonyl-CoA C-acyltransferase(decarboxylating, oxoacyl- and enoyl-reducing) (EC 1.3.1.9, 2.3.1.86), encoded by CTL0359. KEGG R04969.
- CO(2) + 3-Oxostearoyl-[acp] + holo-[acyl-carrier protein] ⇌ carboxyacetyl-[acyl-carrier protein] + palmitoyl-[acyl-carrier protein] in the intracellular. R07762 (EC 2.3.1.179, 2.3.1.199, 2.3.1.41), encoded by CTL0139. KEGG R07762.
- H(+) + trans-Hexadec-2-enoyl-[acp] + NADPH ⇌ NADP(+) + palmitoyl-[acyl-carrier protein] in the intracellular. Hexadecanoyl-[acyl-carrier protein:malonyl-CoA C-acyltransferase(decarboxylating, oxoacyl- and enoyl-reducing and thioester-hydrolysing) (EC 1.3.1.10, 2.3.1.85), encoded by CTL0359. KEGG R04970.
- H(+) + 3-Oxostearoyl-[acp] + NADPH ⇌ 3-Hydroxyoctadecanoyl-[acp] + NADP(+) in the intracellular. R07763 (EC 1.1.1.100), encoded by CTL0489. KEGG R07763.
- H2O + (2E)-Octadecenoyl-[acp] ⇌ 3-Hydroxyoctadecanoyl-[acp] in the intracellular. R07764 (EC 4.2.1.134), encoded by CTL0794. KEGG R07764.
- H(+) + 3-oxopalmitoyl-[acyl-carrier protein] + NADPH ⇌ (3R)-3-Hydroxypalmitoyl-[acyl-carrier protein] + NADP(+) in the intracellular. (3R)-3-Hydroxypalmitoyl-[acyl-carrier-protein]:NADP+ oxidoreductase (EC 1.1.1.100, 2.3.1.85, 2.3.1.86), encoded by CTL0489. KEGG R04543.
- H2O + trans-Hexadec-2-enoyl-[acp] ⇌ (3R)-3-Hydroxypalmitoyl-[acyl-carrier protein] in the intracellular. (3R)-3-Hydroxypalmitoyl-[acyl-carrier-protein] hydro-lyase (EC 2.3.1.85, 2.3.1.86, 4.2.1.59, 4.2.1.61), encoded by CTL0794. KEGG R04544.
- H(+) + 3-Oxotetradecanoyl-[acp] + NADPH ⇌ (3R)-3-Hydroxytetradecanoyl-[acyl-carrier protein] + NADP(+) in the intracellular. (3R)-3-Hydroxytetradecanoyl-[acyl-carrier-protein]:NADP+ oxidoreductase (EC 1.1.1.100, 2.3.1.85, 2.3.1.86), encoded by CTL0489. KEGG R04566.
- H2O + trans-Tetradec-2-enoyl-[acp] ⇌ (3R)-3-Hydroxytetradecanoyl-[acyl-carrier protein] in the intracellular. (3R)-3-Hydroxypalmitoyl-[acyl-carrier-protein] hydro-lyase (EC 2.3.1.85, 2.3.1.86, 4.2.1.59, 4.2.1.61), encoded by CTL0794. KEGG R04568.
- H(+) + 3-Oxododecanoyl-[acp] + NADPH ⇌ (R)-3-Hydroxydodecanoyl-[acp] + NADP(+) in the intracellular. (3R)-3-Hydroxydodecanoyl-[acyl-carrier-protein]:NADP+ oxidoreductase (EC 1.1.1.100, 2.3.1.85, 2.3.1.86), encoded by CTL0489. KEGG R04964.
- H2O + trans-Dodec-2-enoyl-[acp] ⇌ (R)-3-Hydroxydodecanoyl-[acp] in the intracellular. (3R)-3-Hydroxybutanoyl-[acyl-carrier-protein] hydro-lyase (EC 2.3.1.85, 2.3.1.86, 4.2.1.58, 4.2.1.59, 4.2.1.60, 4.2.1.61), encoded by CTL0794. KEGG R04965.
- H(+) + 3-Oxodecanoyl-[acp] + NADPH ⇌ (3R)-3-Hydroxydecanoyl-[acyl-carrier protein] + NADP(+) in the intracellular. (3R)-3-Hydroxydecanoyl-[acyl-carrier-protein]:NADP+ oxidoreductase (EC 1.1.1.100, 2.3.1.85, 2.3.1.86), encoded by CTL0489. KEGG R04534.
- H2O + trans-Dec-2-enoyl-[acp] ⇌ (3R)-3-Hydroxydecanoyl-[acyl-carrier protein] in the intracellular. (3R)-3-Hydroxybutanoyl-[acyl-carrier-protein] hydro-lyase (EC 2.3.1.85, 2.3.1.86, 4.2.1.58, 4.2.1.59, 4.2.1.60, 4.2.1.61), encoded by CTL0794. KEGG R04535.
- H(+) + 3-Oxooctanoyl-[acp] + NADPH ⇌ (3R)-3-Hydroxyoctanoyl-[acyl-carrier protein] + NADP(+) in the intracellular. (3R)-3-Hydroxyoctanoyl-[acyl-carrier-protein]:NADP+ oxidoreductase (EC 1.1.1.100, 2.3.1.85, 2.3.1.86), encoded by CTL0489. KEGG R04536.
- H2O + trans-Oct-2-enoyl-[acp] ⇌ (3R)-3-Hydroxyoctanoyl-[acyl-carrier protein] in the intracellular. (3R)-3-Hydroxybutanoyl-[acyl-carrier-protein] hydro-lyase (EC 2.3.1.85, 2.3.1.86, 4.2.1.58, 4.2.1.59, 4.2.1.61), encoded by CTL0794. KEGG R04537.
- H(+) + 3-Oxohexanoyl-[acp] + NADPH ⇌ (R)-3-Hydroxyhexanoyl-[acp] + NADP(+) in the intracellular. (3R)-3-Hydroxyhexanoyl-[acyl-carrier-protein]:NADP+ oxidoreductase (EC 1.1.1.100, 2.3.1.85, 2.3.1.86), encoded by CTL0489. KEGG R04953.
- H2O + trans-Hex-2-enoyl-[acp] ⇌ (R)-3-Hydroxyhexanoyl-[acp] in the intracellular. (3R)-3-Hydroxybutanoyl-[acyl-carrier-protein] hydro-lyase (EC 2.3.1.85, 2.3.1.86, 4.2.1.58, 4.2.1.59), encoded by CTL0794. KEGG R04954.
- H(+) + acetoacetyl-[acyl-carrier protein] + NADPH ⇌ NADP(+) + (3R)-3-Hydroxybutanoyl-[acyl-carrier protein] in the intracellular. (3R)-3-Hydroxybutanoyl-[acyl-carrier protein]:NADP+ oxidoreductase (EC 1.1.1.100, 2.3.1.85, 2.3.1.86), encoded by CTL0489. KEGG R04533.
- H2O + But-2-enoyl-[acyl-carrier protein] ⇌ (3R)-3-Hydroxybutanoyl-[acyl-carrier protein] in the intracellular. (3R)-3-Hydroxybutanoyl-[acyl-carrier-protein] hydro-lyase (EC 4.2.1.58, 4.2.1.59), encoded by CTL0794. KEGG R04428.
- H(+) + trans-Tetradec-2-enoyl-[acp] + NADPH ⇌ NADP(+) + myristoyl-[acyl-carrier protein] in the intracellular. Tetradecanoyl-[acyl-carrier protein]:malonyl-CoA C-acyltransferase(decarboxylating, oxoacyl- and enoyl-reducing and thioester-hydrolysing) (EC 1.3.1.10, 2.3.1.85), encoded by CTL0359. KEGG R04967.
- CO(2) + 3-oxopalmitoyl-[acyl-carrier protein] + holo-[acyl-carrier protein] ⇌ carboxyacetyl-[acyl-carrier protein] + myristoyl-[acyl-carrier protein] in the intracellular. Tetradecanoyl-[acyl-carrier protein]:malonyl-[acyl-carrier-protein] C-acyltransferase (decarboxylating) (EC 2.3.1.179, 2.3.1.180, 2.3.1.41, 2.3.1.85, 2.3.1.86), encoded by CTL0139. KEGG R04968.
- acetyl-[acyl-carrier protein] + carboxyacetyl-[acyl-carrier protein] ⇌ acetoacetyl-[acyl-carrier protein] + CO(2) + holo-[acyl-carrier protein] in the intracellular. Acyl-[acyl-carrier-protein]:malonyl-[acyl-carrier-protein] C-acyltransferase (decarboxylating) (EC 2.3.1.179, 2.3.1.180, 2.3.1.41, 2.3.1.85, 2.3.1.86), encoded by CTL0491 or CTL0139. KEGG R04355.
- CoA + acetyl-[acyl-carrier protein] ⇌ acetyl-CoA(4-) + holo-[acyl-carrier protein] in the intracellular. acetyl-CoA:[acyl-carrier-protein] S-acetyltransferase (EC 2.3.1.179, 2.3.1.180, 2.3.1.38, 2.3.1.41, 2.3.1.85, 2.3.1.86), encoded by CTL0491 or MetaCyc_GJU4_863_MONOMER. KEGG R01624.
- CO(2) + 3-Oxotetradecanoyl-[acp] + holo-[acyl-carrier protein] ⇌ carboxyacetyl-[acyl-carrier protein] + a dodecanoyl-[acp] in the intracellular. dodecanoyl-[acyl-carrier-protein]:malonyl-[acyl-carrier-protein] C-acyltransferase (decarboxylating) (EC 2.3.1.179, 2.3.1.180, 2.3.1.41, 2.3.1.85, 2.3.1.86), encoded by CTL0139. KEGG R04726.
- H(+) + NADH(2-) + trans-Dodec-2-enoyl-[acp] ⇌ a dodecanoyl-[acp] + NAD(+) in the intracellular. Dodecanoyl-[acyl-carrier protein]:malonyl-CoA C-acyltransferase(decarboxylating, oxoacyl- and enoyl-reducing) (EC 1.3.1.9, 2.3.1.86), encoded by CTL0359. KEGG R04724.
- H(+) + trans-Dodec-2-enoyl-[acp] + NADPH ⇌ NADP(+) + a dodecanoyl-[acp] in the intracellular. Dodecanoyl-[acyl-carrier protein]: malonyl-CoA C-acyltransferase(decarboxylating, oxoacyl- and enoyl-reducing and thioester-hydrolysing) (EC 1.3.1.10, 2.3.1.85), encoded by CTL0359. KEGG R04725.
- H2O + a dodecanoyl-[acp] ⇌ H(+) + laurate + holo-[acyl-carrier protein] in the intracellular. Dodecanoyl-[acyl-carrier-protein] hydrolase (EC 3.1.2.14, 3.1.2.21), no gene assigned. KEGG R04014.
- CO(2) + 3-Oxododecanoyl-[acp] + holo-[acyl-carrier protein] ⇌ decanoyl-[acyl-carrier protein] + carboxyacetyl-[acyl-carrier protein] in the intracellular. Decanoyl-[acyl-carrier protein]:malonyl-[acyl-carrier-protein] C-acyltransferase (decarboxylating) (EC 2.3.1.179, 2.3.1.180, 2.3.1.41, 2.3.1.85, 2.3.1.86), encoded by CTL0139. KEGG R04963.
- H(+) + NADH(2-) + trans-Dec-2-enoyl-[acp] ⇌ decanoyl-[acyl-carrier protein] + NAD(+) in the intracellular. Decanoyl-[acyl-carrier protein]:malonyl-CoA C-acyltransferase(decarboxylating, oxoacyl- and enoyl-reducing) (EC 1.3.1.9, 2.3.1.86), encoded by CTL0359. KEGG R04961.
- H(+) + trans-Dec-2-enoyl-[acp] + NADPH ⇌ decanoyl-[acyl-carrier protein] + NADP(+) in the intracellular. Decanoyl-[acyl-carrier protein]:malonyl-CoA C-acyltransferase(decarboxylating, oxoacyl- and enoyl-reducing and thioester-hydrolysing) (EC 1.3.1.10, 2.3.1.85), encoded by CTL0359. KEGG R04962.
- H(+) + trans-Oct-2-enoyl-[acp] + NADPH ⇌ NADP(+) + octanoyl-[acyl-carrier protein] in the intracellular. Octanoyl-[acyl-carrier protein]:malonyl-CoA C-acyltransferase(decarboxylating, oxoacyl- and enoyl-reducing and thioester-hydrolysing) (EC 1.3.1.10, 2.3.1.85), encoded by CTL0359. KEGG R04959.
- H(+) + trans-Hex-2-enoyl-[acp] + NADPH ⇌ Hexanoyl-[acp] + NADP(+) in the intracellular. Hexanoyl-[acyl-carrier protein]:oxoacyl- and enoyl-reducing and thioester-hydrolysing) (EC 1.3.1.10, 2.3.1.85), encoded by CTL0359. KEGG R04956.
- CO(2) + 3-Oxooctanoyl-[acp] + holo-[acyl-carrier protein] ⇌ carboxyacetyl-[acyl-carrier protein] + Hexanoyl-[acp] in the intracellular. hexanoyl-[acyl-carrier protein]:malonyl-[acyl-carrier-protein] C-acyltransferase (decarboxylating) (EC 2.3.1.179, 2.3.1.180, 2.3.1.41, 2.3.1.85, 2.3.1.86), encoded by CTL0139. KEGG R04957.
- H(+) + NADH(2-) + trans-Hex-2-enoyl-[acp] ⇌ Hexanoyl-[acp] + NAD(+) in the intracellular. Hexanoyl-[acyl-carrier protein]:malonyl-CoA C-acyltransferase(decarboxylating, oxoacyl- and enoyl-reducing) (EC 1.3.1.9, 2.3.1.86), encoded by CTL0359. KEGG R04955.
- H(+) + NADH(2-) + trans-Tetradec-2-enoyl-[acp] ⇌ myristoyl-[acyl-carrier protein] + NAD(+) in the intracellular. Tetradecanoyl-[acyl-carrier protein]:malonyl-CoA C-acyltransferase(decarboxylating, oxoacyl- and enoyl-reducing) (EC 1.3.1.9, 2.3.1.86), encoded by CTL0359. KEGG R04966.
- H(+) + NADH(2-) + trans-Oct-2-enoyl-[acp] ⇌ NAD(+) + octanoyl-[acyl-carrier protein] in the intracellular. Octanoyl-[acyl-carrier protein]:malonyl-CoA C-acyltransferase(decarboxylating, oxoacyl- and enoyl-reducing) (EC 1.3.1.9, 2.3.1.86), encoded by CTL0359. KEGG R04958.
- H(+) + NADH(2-) + But-2-enoyl-[acyl-carrier protein] ⇌ Butyryl-[acp] + NAD(+) in the intracellular. Butyryl-[acyl-carrier protein]:malonyl-CoA C-acyltransferase(decarboxylating, oxoacyl- and enoyl-reducing) (EC 1.3.1.9, 2.3.1.86), encoded by CTL0359. KEGG R04429.
- CO(2) + 3-Oxohexanoyl-[acp] + holo-[acyl-carrier protein] ⇌ carboxyacetyl-[acyl-carrier protein] + Butyryl-[acp] in the intracellular. butyryl-[acyl-carrier protein]:malonyl-[acyl-carrier-protein] C-acyltransferase (decarboxylating) (EC 2.3.1.179, 2.3.1.180, 2.3.1.41, 2.3.1.85, 2.3.1.86), encoded by CTL0139. KEGG R04952.
- H(+) + But-2-enoyl-[acyl-carrier protein] + NADPH ⇌ Butyryl-[acp] + NADP(+) in the intracellular. Butyryl-[acyl-carrier protein]:malonyl-CoA C-acyltransferase(decarboxylating, oxoacyl- and enoyl-reducing and thioester-hydrolysing) (EC 1.3.1.10), encoded by CTL0359. KEGG R04430.
- CO(2) + 3-Oxodecanoyl-[acp] + holo-[acyl-carrier protein] ⇌ carboxyacetyl-[acyl-carrier protein] + octanoyl-[acyl-carrier protein] in the intracellular. Octanoyl-[acyl-carrier protein]:malonyl-[acyl-carrier-protein] C-acyltransferase (decarboxylating) (EC 2.3.1.179, 2.3.1.180, 2.3.1.41, 2.3.1.85, 2.3.1.86), encoded by CTL0139. KEGG R04960.
- CoA + carboxyacetyl-[acyl-carrier protein] ⇌ malonyl-CoA(5-) + holo-[acyl-carrier protein] in the intracellular. Malonyl-CoA:[acyl-carrier-protein] S-malonyltransferase (EC 2.3.1.0, 2.3.1.39, 2.3.1.85, 2.3.1.86), encoded by CTL0490. KEGG R01626.
- H(+) + malonyl-CoA(5-) + ADP + phosphate ⇌ acetyl-CoA(4-) + ATP + bicarbonate in the intracellular. Acetyl-CoA:carbon-dioxide ligase (ADP-forming) (EC 6.4.1.2), encoded by CTL0378 or CTL0379 or CTL0517 or CTL0545. KEGG R00742.

Genes: CTL0359, CTL0794, CTL0139, CTL0489, CTL0491, MetaCyc_GJU4_863_MONOMER, CTL0490, CTL0378, CTL0379, CTL0517, CTL0545